Nicotinate and nicotinamide metabolism in Latilactobacillus curvatus
Subsystem of Latilactobacillus_curvatus_ELA204093_testmultiplegenomes (TheMEMOLab/SalmonMicrobialGenomeAtlas_SMGA), a genome-scale metabolic model of Latilactobacillus curvatus. It holds 7 reactions and 5 genes.
The model file names no subsystems; reactions are grouped by the subsystem or pathway that their identifiers have in BiGG, VMH, KEGG or MetaCyc, so a group may be only a fragment of its pathway.

1. ATP NAD plus 2 phosphotransferase (R_rxn00077), EC 2.7.1.23
   ATP + Nicotinamide adenine dinucleotide ⇌ ADP + H+ + Nicotinamide adenine dinucleotide phosphate  (cytosol)
   Genes: Latilactobacillus_curvatus_ELA204093__testmultiplegenomes.RAST.CDS.1802

2. ATP nicotinamide nucleotide adenylyltransferase (R_rxn00105), EC 2.7.7.1, 2.7.7.18
   ATP + NMN → Diphosphate + Nicotinamide adenine dinucleotide  (cytosol)
   Genes: Latilactobacillus_curvatus_ELA204093__testmultiplegenomes.RAST.CDS.1753

3. Nicotinamide amidohydrolase (R_rxn00938), EC 3.5.1.19, 3.5.1.4
   H2O + Nicotinamide → Ammonium + Nicotinate  (cytosol)
   Genes: Latilactobacillus_curvatus_ELA204093__testmultiplegenomes.RAST.CDS.246

4. Nicotinate D ribonucleotide diphosphate phosphoribosyltransferase (R_rxn01265), EC 2.4.2.11
   Diphosphate + Nicotinate D-ribonucleotide ⇌ 5-Phospho-alpha-D-ribose 1-diphosphate + Nicotinate  (cytosol)
   Genes: Latilactobacillus_curvatus_ELA204093__testmultiplegenomes.RAST.CDS.1937

5. nicotinic acid mononucleotide pyrophosphorylase (R_rxn08981), EC 2.4.2.11, 6.3.4.21
   ATP + H2O + 5-Phospho-alpha-D-ribose 1-diphosphate + Nicotinate → ADP + Phosphate + H+ + Diphosphate + Nicotinate D-ribonucleotide  (cytosol)
   Genes: Latilactobacillus_curvatus_ELA204093__testmultiplegenomes.RAST.CDS.1937

6. ATP nicotinamide nucleotide adenylyltransferase (R_rxn02155), EC 2.7.7.1, 2.7.7.18
   ATP + Nicotinate D-ribonucleotide ⇌ Diphosphate + Deamino-NAD+  (cytosol)
   Genes: Latilactobacillus_curvatus_ELA204093__testmultiplegenomes.RAST.CDS.1753

7. deamido NAD plus ammonia ligase AMP forming (R_rxn00138), EC 6.3.1.5, 6.3.5.1
   ATP + Ammonium + Deamino-NAD+ → 2 H+ + Diphosphate + Nicotinamide adenine dinucleotide + AMP  (cytosol)
   Genes: Latilactobacillus_curvatus_ELA204093__testmultiplegenomes.RAST.CDS.1936

Genes: Latilactobacillus_curvatus_ELA204093__testmultiplegenomes.RAST.CDS.1802, Latilactobacillus_curvatus_ELA204093__testmultiplegenomes.RAST.CDS.1753, Latilactobacillus_curvatus_ELA204093__testmultiplegenomes.RAST.CDS.1936, Latilactobacillus_curvatus_ELA204093__testmultiplegenomes.RAST.CDS.246, Latilactobacillus_curvatus_ELA204093__testmultiplegenomes.RAST.CDS.1937